Pathway: Metabolic pathways - Helicobacter pylori oki898 (part 4 of 4)
KEGG pathway hpyj01100
Organism: Helicobacter pylori oki898 (Prokaryotes > Bacteria > Campylobacterota > Helicobacter)
Projected from a reference pathway through KEGG orthologs, so not all of it need apply to this organism.
Only part of this genome's gene assignments is listed here.

Further reactions:
Guanosine 3'-diphosphate 5'-triphosphate <=> Guanosine 3',5'-bis(diphosphate). Guanosine 3'-diphosphate 5'-triphosphate + H2O <=> Guanosine 3',5'-bis(diphosphate) + Orthophosphate (R03409, EC 3.6.1.11, 3.6.1.40). Catalysed by exopolyphosphatase / guanosine-5'-triphosphate,3'-diphosphate pyrophosphatase: HPOKI898_01695.
Guanosine 3',5'-bis(diphosphate) <=> GDP. Guanosine 3',5'-bis(diphosphate) + H2O <=> GDP + Diphosphate (R00336, EC 3.1.7.2). Catalysed by GTP diphosphokinase / guanosine-3',5'-bis(diphosphate) 3'-diphosphatase: HPOKI898_03160.
3',5'-Cyclic GMP <=> GMP. 3',5'-Cyclic GMP + H2O <=> GMP (R01234, EC 3.1.4.17). Catalysed by 3',5'-cyclic-nucleotide phosphodiesterase: HPOKI898_02335.
Guanine <=> GMP. GMP + Diphosphate <=> Guanine + 5-Phospho-alpha-D-ribose 1-diphosphate (R01229, EC 2.4.2.22). Catalysed by xanthine phosphoribosyltransferase: HPOKI898_03375.
Xanthine <=> Xanthosine 5'-phosphate. Xanthosine 5'-phosphate + Diphosphate <=> Xanthine + 5-Phospho-alpha-D-ribose 1-diphosphate (R02142, EC 2.4.2.22). Catalysed by xanthine phosphoribosyltransferase: HPOKI898_03375.
Xanthosine 5'-phosphate <=> Xanthosine. Xanthosine 5'-phosphate + H2O <=> Xanthosine + Orthophosphate (R02719, EC 3.1.3.5). Catalysed by 5'/3'-nucleotidase: HPOKI898_04855.
Xanthosine <=> Xanthine. Xanthosine + Orthophosphate <=> Xanthine + alpha-D-Ribose 1-phosphate (R02297, EC 2.4.2.1). Catalysed by purine-nucleoside phosphorylase: deoD.
Deoxyguanosine <=> dGMP. dGMP + H2O <=> Deoxyguanosine + Orthophosphate (R01968, EC 3.1.3.5). Catalysed by 5'/3'-nucleotidase: HPOKI898_04855.
Deoxyguanosine <=> Guanine. Deoxyguanosine + Orthophosphate <=> Guanine + 2-Deoxy-D-ribose 1-phosphate (R01969, EC 2.4.2.1). Catalysed by purine-nucleoside phosphorylase: deoD.
Tetrahydrofolate <=> 10-Formyltetrahydrofolate. 10-Formyltetrahydrofolate + H2O <=> Formate + Tetrahydrofolate (R00944, EC 3.5.1.10). Catalysed by formyltetrahydrofolate deformylase: HPOKI898_07240.
Tetrahydrofolate <=> 10-Formyltetrahydrofolate. L-Methionyl-tRNA + 10-Formyltetrahydrofolate <=> Tetrahydrofolate + N-Formylmethionyl-tRNA (R03940, EC 2.1.2.9). Catalysed by methionyl-tRNA formyltransferase: HPOKI898_06015.
Adenylyl sulfate <=> P1,P4-Bis(5'-adenosyl)tetraphosphate. Adenylyl sulfate + ATP <=> Sulfate + P1,P4-Bis(5'-adenosyl)tetraphosphate (R01618, EC 2.7.7.53). Catalysed by ATP adenylyltransferase: HPOKI898_03345.
Adenosine <=> Adenine. Adenosine + Orthophosphate <=> Adenine + alpha-D-Ribose 1-phosphate (R01561, EC 2.4.2.1). Catalysed by purine-nucleoside phosphorylase: deoD.
AMP <=> Adenine. AMP + Diphosphate <=> Adenine + 5-Phospho-alpha-D-ribose 1-diphosphate (R00190, EC 2.4.2.7). Catalysed by adenine phosphoribosyltransferase: HPOKI898_04155.
P1,P4-Bis(5'-adenosyl)tetraphosphate <=> ADP. ADP + ATP <=> Orthophosphate + P1,P4-Bis(5'-adenosyl)tetraphosphate (R00126, EC 2.7.7.53). Catalysed by ATP adenylyltransferase: HPOKI898_03345.
3',5'-Cyclic AMP <=> AMP. 3',5'-Cyclic AMP + H2O <=> AMP (R00191, EC 3.1.4.17). Catalysed by 3',5'-cyclic-nucleotide phosphodiesterase: HPOKI898_02335.
dADP <=> dAMP. ATP + dAMP <=> ADP + dADP (R01547, EC 2.7.4.3). Catalysed by adenylate kinase: HPOKI898_03925.
dAMP <=> Deoxyadenosine. dAMP + H2O <=> Deoxyadenosine + Orthophosphate (R02088, EC 3.1.3.5). Catalysed by 5'/3'-nucleotidase: HPOKI898_04855.
Deoxyadenosine <=> Adenine. Deoxyadenosine + Orthophosphate <=> Adenine + 2-Deoxy-D-ribose 1-phosphate (R02557, EC 2.4.2.1). Catalysed by purine-nucleoside phosphorylase: deoD.
1-(5'-Phosphoribosyl)-5-amino-4-imidazolecarboxamide <=> 5-Amino-4-imidazolecarboxyamide. 1-(5'-Phosphoribosyl)-5-amino-4-imidazolecarboxamide + Diphosphate <=> 5-Amino-4-imidazolecarboxyamide + 5-Phospho-alpha-D-ribose 1-diphosphate (R04378, EC 2.4.2.7). Catalysed by adenine phosphoribosyltransferase: HPOKI898_04155.
Hypoxanthine <=> Deoxyinosine. Deoxyinosine + Orthophosphate <=> Hypoxanthine + 2-Deoxy-D-ribose 1-phosphate (R02748, EC 2.4.2.1). Catalysed by purine-nucleoside phosphorylase: deoD.
IMP <=> GMP. IMP + Ammonia + NADP+ <=> GMP + NADPH + H+ (R01134, EC 1.7.1.7). Catalysed by GMP reductase: HPOKI898_02765.
Dimethylallyl diphosphate <=> tRNA containing 6-isopentenyladenosine. Dimethylallyl diphosphate + tRNA adenine <=> Diphosphate + tRNA containing 6-isopentenyladenosine (R01122, EC 2.5.1.75). Catalysed by tRNA dimethylallyltransferase: HPOKI898_00300.
2-Oxobutanoate <=> Propanoyl-CoA. 2 Oxidized ferredoxin + 2-Oxobutanoate + CoA <=> 2 Reduced ferredoxin + Propanoyl-CoA + CO2 + 2 H+ (R01199, EC 1.2.7.1). Catalysed by pyruvate ferredoxin oxidoreductase delta subunit: porD.
D-Fructose 1-phosphate <=> Glycerone phosphate. D-Fructose 1-phosphate <=> Glycerone phosphate + D-Glyceraldehyde (R02568, EC 4.1.2.13). Catalysed by fructose-bisphosphate aldolase, class II: HPOKI898_01195.
beta-D-Glucose <=> beta-D-Glucose 6-phosphate. ATP + beta-D-Glucose <=> ADP + beta-D-Glucose 6-phosphate (R01600, EC 2.7.1.2). Catalysed by glucokinase: HPOKI898_05800.
CMP <=> Cytidine. CMP + H2O <=> Cytidine + Orthophosphate (R00511, EC 3.1.3.5). Catalysed by 5'/3'-nucleotidase: HPOKI898_04855.
dCTP <=> dUTP. dCTP + H2O <=> dUTP + Ammonia (R02325, EC 3.5.4.13). Catalysed by dCTP deaminase: HPOKI898_05685.
dUDP <=> dUMP. ATP + dUMP <=> ADP + dUDP (R02098, EC 2.7.4.9). Catalysed by dTMP kinase: HPOKI898_07465.
L-Serine <=> Dehydroalanine. L-Serine <=> Dehydroalanine + H2O (R00590, EC 4.3.1.17). Catalysed by L-serine dehydratase: HPOKI898_00955.
L-Serine <=> 5,10-Methylenetetrahydromethanopterin. L-Serine + 5,6,7,8-Tetrahydromethanopterin <=> 5,10-Methylenetetrahydromethanopterin + Glycine + H2O (R09099, EC 2.1.2.1). Catalysed by glycine hydroxymethyltransferase: HPOKI898_01230.
Uroporphyrinogen I <=> Coproporphyrinogen I. Uroporphyrinogen I <=> Coproporphyrinogen I + 4 CO2 (R04972, EC 4.1.1.37). Catalysed by uroporphyrinogen decarboxylase: HPOKI898_03985.
Hydroxyproline <=> L-1-Pyrroline-3-hydroxy-5-carboxylate. Hydroxyproline + NAD+ <=> L-1-Pyrroline-3-hydroxy-5-carboxylate + NADH + H+ (R03291, EC 1.5.1.2). Catalysed by pyrroline-5-carboxylate reductase: HPOKI898_06105.
Hydroxyproline <=> L-1-Pyrroline-3-hydroxy-5-carboxylate. Hydroxyproline + NADP+ <=> L-1-Pyrroline-3-hydroxy-5-carboxylate + NADPH + H+ (R03293, EC 1.5.1.2). Catalysed by pyrroline-5-carboxylate reductase: HPOKI898_06105.
alpha-D-Ribose 1-phosphate <=> D-Ribose 5-phosphate (R01057, EC 5.4.2.2, 5.4.2.7). Catalysed by phosphopentomutase: HPOKI898_06225; phosphomannomutase / phosphoglucomutase: HPOKI898_06770.
UMP <=> Uridine. UMP + H2O <=> Uridine + Orthophosphate (R00963, EC 3.1.3.5). Catalysed by 5'/3'-nucleotidase: HPOKI898_04855.
Thiamin diphosphate <=> Thiamin triphosphate. Thiamin diphosphate + ADP <=> Thiamin triphosphate + AMP (R11319, EC 2.7.4.3). Catalysed by adenylate kinase: HPOKI898_03925.
2-Polyprenyl-6-methoxy-1,4-benzoquinone <=> 2-Polyprenyl-3-methyl-6-methoxy-1,4-benzoquinone. 2-Polyprenyl-6-methoxy-1,4-benzoquinone + S-Adenosyl-L-methionine <=> 2-Polyprenyl-3-methyl-6-methoxy-1,4-benzoquinone + S-Adenosyl-L-homocysteine (R08774). Catalysed by demethylmenaquinone methyltransferase / 2-methoxy-6-polyprenyl-1,4-benzoquinol methylase: HPOKI898_07510.
meso-2,6-Diaminoheptanedioate <=> UDP-N-acetylmuramoyl-L-alanyl-gamma-D-glutamyl-meso-2,6-diaminopimelate. ATP + UDP-N-acetylmuramoyl-L-alanyl-D-glutamate + meso-2,6-Diaminoheptanedioate <=> ADP + Orthophosphate + UDP-N-acetylmuramoyl-L-alanyl-gamma-D-glutamyl-meso-2,6-diaminopimelate (R02788, EC 6.3.2.13). Catalysed by UDP-N-acetylmuramoyl-L-alanyl-D-glutamate--2,6-diaminopimelate ligase: HPOKI898_07565.
UDP-N-acetylmuramoyl-L-alanyl-gamma-D-glutamyl-meso-2,6-diaminopimelate <=> UDP-N-acetylmuramoyl-L-alanyl-D-glutamyl-6-carboxy-L-lysyl-D-alanyl-D-alanine. ATP + UDP-N-acetylmuramoyl-L-alanyl-gamma-D-glutamyl-meso-2,6-diaminopimelate + D-Alanyl-D-alanine <=> ADP + Orthophosphate + UDP-N-acetylmuramoyl-L-alanyl-D-glutamyl-6-carboxy-L-lysyl-D-alanyl-D-alanine (R04617, EC 6.3.2.10). Catalysed by UDP-N-acetylmuramoyl-tripeptide--D-alanyl-D-alanine ligase: HPOKI898_03350.
UDP-N-acetylmuramoyl-L-alanyl-D-glutamyl-6-carboxy-L-lysyl-D-alanyl-D-alanine <=> Undecaprenyl-diphospho-N-acetylmuramoyl-L-alanyl-D-glutamyl-meso-2,6-diaminopimeloyl-D-alanyl-D-alanine. UDP-N-acetylmuramoyl-L-alanyl-D-glutamyl-6-carboxy-L-lysyl-D-alanyl-D-alanine + di-trans,poly-cis-Undecaprenyl phosphate <=> UMP + Undecaprenyl-diphospho-N-acetylmuramoyl-L-alanyl-D-glutamyl-meso-2,6-diaminopimeloyl-D-alanyl-D-alanine (R05630, EC 2.7.8.13). Catalysed by phospho-N-acetylmuramoyl-pentapeptide-transferase: HPOKI898_04565.
Undecaprenyl-diphospho-N-acetylmuramoyl-L-alanyl-D-glutamyl-meso-2,6-diaminopimeloyl-D-alanyl-D-alanine <=> Undecaprenyl-diphospho-N-acetylmuramoyl-(N-acetylglucosamine)-L-alanyl-D-glutamyl-meso-2,6-diaminopimeloyl-D-alanyl-D-alanine. Undecaprenyl-diphospho-N-acetylmuramoyl-L-alanyl-D-glutamyl-meso-2,6-diaminopimeloyl-D-alanyl-D-alanine + UDP-N-acetyl-alpha-D-glucosamine <=> Undecaprenyl-diphospho-N-acetylmuramoyl-(N-acetylglucosamine)-L-alanyl-D-glutamyl-meso-2,6-diaminopimeloyl-D-alanyl-D-alanine + UDP (R05032, EC 2.4.1.227). Catalysed by UDP-N-acetylglucosamine--N-acetylmuramyl-(pentapeptide) pyrophosphoryl-undecaprenol N-acetylglucosamine transferase: HPOKI898_06090.
3-Hydroxyanthranilate <=> Cinnavalininate. 2 3-Hydroxyanthranilate + 4 Oxygen <=> Cinnavalininate + 2 Superoxide + 2 Hydrogen peroxide + 2 H+ (R02670, EC 1.11.1.6). Catalysed by catalase: HPOKI898_02625, HPOKI898_02665.
Nicotinate D-ribonucleotide <=> Nicotinate D-ribonucleoside. Nicotinate D-ribonucleotide + H2O <=> Nicotinate D-ribonucleoside + Orthophosphate (R03346, EC 3.1.3.5). Catalysed by 5'/3'-nucleotidase: HPOKI898_04855.
Nicotinate D-ribonucleoside <=> Nicotinate. Nicotinate D-ribonucleoside + Orthophosphate <=> Nicotinate + alpha-D-Ribose 1-phosphate + H+ (R02295, EC 2.4.2.1). Catalysed by purine-nucleoside phosphorylase: deoD.
NAD+ <=> NADP+. ATP + NAD+ <=> ADP + NADP+ (R00104, EC 2.7.1.23). Catalysed by NAD+ kinase: HPOKI898_07840.
NAD+ <=> Nicotinamide. NAD+ + Histone N6-acetyl-L-lysine + H2O <=> Nicotinamide + Histone-L-lysine + O-Acetyl-ADP-ribose + H+ (R10633, EC 2.3.1.286). Catalysed by NAD-dependent protein deacetylase/lipoamidase: HPOKI898_06690.
NAD+ <=> Nicotinamide. NAD+ + Protein N6-acetyl-L-lysine + H2O <=> Nicotinamide + Protein lysine + O-Acetyl-ADP-ribose + H+ (R10634, EC 2.3.1.286). Catalysed by NAD-dependent protein deacetylase/lipoamidase: HPOKI898_06690.
dGDP <=> dGMP. ATP + dGMP <=> ADP + dGDP (R02090, EC 2.7.4.8). Catalysed by guanylate kinase: HPOKI898_01910.
L-Alanine <=> Pyruvate. L-Alanine + NAD+ + H2O <=> Pyruvate + Ammonia + NADH + H+ (R00396, EC 1.4.1.1). Catalysed by alanine dehydrogenase: HPOKI898_07820.
L-Alanine <=> D-Alanine (R00401, EC 5.1.1.1). Catalysed by alanine racemase: HPOKI898_04915.
Indole <=> L-Tryptophan. L-Serine + Indole <=> L-Tryptophan + H2O (R00674, EC 4.2.1.20). Catalysed by tryptophan synthase alpha chain: HPOKI898_06780; tryptophan synthase beta chain: HPOKI898_06785.
O-Phospho-L-serine <=> L-Cysteine. O-Phospho-L-serine + Hydrogen sulfide <=> L-Cysteine + Orthophosphate (R07274, EC 2.5.1.47). Catalysed by cysteine synthase: HPOKI898_00840.
Thiamine <=> 5-(2-Hydroxyethyl)-4-methylthiazole + 4-Amino-5-hydroxymethyl-2-methylpyrimidine. Thiamine + H2O <=> 4-Amino-5-hydroxymethyl-2-methylpyrimidine + 5-(2-Hydroxyethyl)-4-methylthiazole + H+ (R02133, EC 3.5.99.2). Catalysed by thiaminase (transcriptional activator TenA): HPOKI898_06825.
4-Amino-5-aminomethyl-2-methylpyrimidine <=> 4-Amino-5-hydroxymethyl-2-methylpyrimidine. 4-Amino-5-aminomethyl-2-methylpyrimidine + H2O <=> 4-Amino-5-hydroxymethyl-2-methylpyrimidine + Ammonia (R09993, EC 3.5.99.2). Catalysed by thiaminase (transcriptional activator TenA): HPOKI898_06825.
Thymidine <=> dTMP. dTMP + H2O <=> Thymidine + Orthophosphate (R01569, EC 3.1.3.5). Catalysed by 5'/3'-nucleotidase: HPOKI898_04855.
7,8-Diaminononanoate <=> 8-Amino-7-(carboxyamino)nonanoate. 7,8-Diaminononanoate + CO2 <=> 8-Amino-7-(carboxyamino)nonanoate (R12933, EC 6.3.3.3). Catalysed by dethiobiotin synthetase: HPOKI898_00185.
Biotin <=> Biotinyl-5'-AMP. ATP + Biotin <=> Diphosphate + Biotinyl-5'-AMP (R01074, EC 6.3.4.15). Catalysed by BirA family transcriptional regulator, biotin operon repressor / biotin---[acetyl-CoA-carboxylase] ligase: HPOKI898_06010.
Biotinyl-5'-AMP <=> Holo-[carboxylase]. Biotinyl-5'-AMP + Apo-[carboxylase] <=> AMP + Holo-[carboxylase] (R05145, EC 6.3.4.15). Catalysed by BirA family transcriptional regulator, biotin operon repressor / biotin---[acetyl-CoA-carboxylase] ligase: HPOKI898_06010.
Urea <=> HCO3-. Urea + 2 H2O <=> HCO3- + 2 Ammonia (R13420, EC 3.5.1.5). Catalysed by urease subunit alpha: HPOKI898_00635; urease subunit gamma/beta: HPOKI898_00640.
HCO3- <=> CO2. HCO3- + H+ <=> CO2 + H2O (R10092, EC 4.2.1.1). Catalysed by carbonic anhydrase: HPOKI898_00020; carbonic anhydrase: HPOKI898_06265.
Reduced FMN <=> Prenylated FMNH2. Dimethylallyl phosphate + Reduced FMN <=> Prenylated FMNH2 + Orthophosphate (R11225, EC 2.5.1.129). Catalysed by flavin prenyltransferase: HPOKI898_07475.
Trimethylamine <=> Trimethylamine N-oxide. Trimethylamine + 2 Ferricytochrome c + H2O <=> Trimethylamine N-oxide + 2 Ferrocytochrome c + 2 H+ (R02560, EC 1.7.2.3). Catalysed by trimethylamine-N-oxide reductase (cytochrome c): HPOKI898_05510.
Molybdoenzyme molybdenum cofactor <=> Guanylyl molybdenum cofactor. Molybdoenzyme molybdenum cofactor + GTP <=> Guanylyl molybdenum cofactor + Diphosphate (R11581, EC 2.7.7.77). Catalysed by molybdenum cofactor guanylyltransferase: HPOKI898_03190.
Propanoate <=> Propanoyl-CoA. ATP + Propanoate + CoA <=> AMP + Diphosphate + Propanoyl-CoA (R00925, EC 6.2.1.1). Catalysed by acetyl-CoA synthetase: HPOKI898_02320.
Propanoate <=> Propanoyl phosphate. ATP + Propanoate <=> ADP + Propanoyl phosphate (R01353, EC 2.7.2.1). Catalysed by acetate kinase: HPOKI898_04735.
Agmatine <=> N-Carbamoylputrescine. Agmatine + H2O <=> N-Carbamoylputrescine + Ammonia (R01416, EC 3.5.3.12). Catalysed by agmatine deiminase: HPOKI898_00280.
N-Carbamoylputrescine <=> Putrescine. N-Carbamoylputrescine + H2O <=> Putrescine + CO2 + Ammonia (R01152, EC 3.5.1.53). Catalysed by N-carbamoylputrescine amidase: HPOKI898_03260.
Agmatine <=> N1-[(S)-3-amino-3-carboxypropyl]agmatine. N1-[(S)-3-amino-3-carboxypropyl]agmatine + NADP+ + H2O <=> Agmatine + L-Aspartate 4-semialdehyde + NADPH + H+ (R13291, EC 1.5.1.55). Catalysed by carboxyaminopropylagmatine dehydrogenase: HPOKI898_07630.
N1-[(S)-3-amino-3-carboxypropyl]agmatine <=> N1-(3-Aminopropyl)agmatine. N1-[(S)-3-amino-3-carboxypropyl]agmatine <=> N1-(3-Aminopropyl)agmatine + CO2 (R13284, EC 4.1.1.127). Catalysed by carboxyaminopropylagmatine decarboxylase: HPOKI898_00125.
L-Glutamate 5-semialdehyde <=> L-Glutamate. L-Glutamate 5-semialdehyde + NAD+ + H2O <=> L-Glutamate + NADH + H+ (R00245, EC 1.2.1.88). Catalysed by RHH-type transcriptional regulator, proline utilization regulon repressor / proline dehydrogenase / delta 1-pyrroline-5-carboxylate dehydrogenase: HPOKI898_00550.
sn-Glycerol 3-phosphate <=> Glycerone phosphate. sn-Glycerol 3-phosphate + NAD+ <=> Glycerone phosphate + NADH + H+ (R00842, EC 1.1.1.94). Catalysed by glycerol-3-phosphate dehydrogenase (NAD(P)+): HPOKI898_05045.
sn-Glycerol 3-phosphate <=> Glycerone phosphate. sn-Glycerol 3-phosphate + NADP+ <=> Glycerone phosphate + NADPH + H+ (R00844, EC 1.1.1.94). Catalysed by glycerol-3-phosphate dehydrogenase (NAD(P)+): HPOKI898_05045.
sn-Glycerol 3-phosphate <=> 1-Acyl-sn-glycerol 3-phosphate. Acyl phosphate + sn-Glycerol 3-phosphate <=> 1-Acyl-sn-glycerol 3-phosphate + Orthophosphate (R12241, EC 2.3.1.275). Catalysed by acyl phosphate:glycerol-3-phosphate acyltransferase: HPOKI898_07640.
1-Organyl-2-lyso-sn-glycero-3-phosphocholine <=> 1-Radyl-2-acyl-sn-glycero-3-phosphocholine. 1-Radyl-2-acyl-sn-glycero-3-phosphocholine + H2O <=> 1-Organyl-2-lyso-sn-glycero-3-phosphocholine + Carboxylate (R07387, EC 3.1.1.4). Catalysed by phospholipase A1/A2: HPOKI898_04535.
1,2-Diacyl-sn-glycerol <=> Phosphatidate. ATP + 1,2-Diacyl-sn-glycerol <=> ADP + Phosphatidate (R02240, EC 2.7.1.107). Catalysed by diacylglycerol kinase (ATP): HPOKI898_03535.
CDP-diacylglycerol <=> Phosphatidylglycerophosphate. CDP-diacylglycerol + sn-Glycerol 3-phosphate <=> CMP + Phosphatidylglycerophosphate (R01801, EC 2.7.8.5). Catalysed by CDP-diacylglycerol---glycerol-3-phosphate 3-phosphatidyltransferase: HPOKI898_02465.
Phosphatidylglycerophosphate <=> Phosphatidylglycerol. Phosphatidylglycerophosphate + H2O <=> Phosphatidylglycerol + Orthophosphate (R02029, EC 3.1.3.27). Catalysed by phosphatidylglycerophosphatase A: HPOKI898_03365.
D-Glucose 6-phosphate <=> D-Glucose. ATP + D-Glucose <=> ADP + D-Glucose 6-phosphate (R00299, EC 2.7.1.2). Catalysed by glucokinase: HPOKI898_05800.
D-Glucose 6-phosphate <=> D-Fructose 6-phosphate (R00771, EC 5.3.1.9). Catalysed by glucose-6-phosphate isomerase: HPOKI898_06155.
Glutathione <=> Cys-Gly. Glutathione + H2O <=> Cys-Gly + L-Glutamate (R00494, EC 3.4.19.13). Catalysed by gamma-glutamyltranspeptidase / glutathione hydrolase: HPOKI898_05900.
Cys-Gly <=> Glycine + L-Cysteine. Cys-Gly + H2O <=> L-Cysteine + Glycine (R00899, EC 3.4.11.1). Catalysed by leucyl aminopeptidase: HPOKI898_04165.
Glutathione <=> (5-L-Glutamyl)-L-amino acid. Glutathione + L-Amino acid <=> Cys-Gly + (5-L-Glutamyl)-L-amino acid (R01262, EC 2.3.2.2). Catalysed by gamma-glutamyltranspeptidase / glutathione hydrolase: HPOKI898_05900.
R-S-Glutathione <=> R-S-Cysteinylglycine. R-S-Glutathione + H2O <=> R-S-Cysteinylglycine + L-Glutamate (R03916, EC 2.3.2.2). Catalysed by gamma-glutamyltranspeptidase / glutathione hydrolase: HPOKI898_05900.
R-S-Cysteinylglycine <=> S-Substituted L-cysteine. R-S-Cysteinylglycine + H2O <=> S-Substituted L-cysteine + Glycine (R04951, EC 3.4.11.1). Catalysed by leucyl aminopeptidase: HPOKI898_04165.
L-Fuculose 1-phosphate <=> Glycerone phosphate. L-Fuculose 1-phosphate <=> Glycerone phosphate + (S)-Lactaldehyde (R02262, EC 4.1.2.17). Catalysed by L-fuculose-phosphate aldolase: HPOKI898_00865.
Nitroalkane <=> Nitrite. Ethylnitronate + Oxygen + Reduced FMN <=> Acetaldehyde + Nitrite + FMN + H2O (R00025, EC 1.13.12.16). Catalysed by nitronate monooxygenase: HPOKI898_03170.
4-Hydroxy-2-oxoglutarate <=> Glyoxylate. 4-Hydroxy-2-oxoglutarate <=> Pyruvate + Glyoxylate (R00470, EC 4.1.3.42). Catalysed by 2-dehydro-3-deoxyphosphogluconate aldolase / (4S)-4-hydroxy-2-oxoglutarate aldolase: HPOKI898_05780.
L-Asparagine <=> L-Aspartate. L-Asparagine + H2O <=> L-Aspartate + Ammonia (R00485, EC 3.5.1.1). Catalysed by L-asparaginase: ansB (HPOKI898_03430).
ITP <=> IDP. ATP + IDP <=> ADP + ITP (R00722, EC 2.7.4.6). Catalysed by nucleoside-diphosphate kinase: ndk.
Ethanol <=> Acetaldehyde. Ethanol + NADP+ <=> Acetaldehyde + NADPH + H+ (R00746, EC 1.1.1.2). Catalysed by alcohol dehydrogenase (NADP+): HPOKI898_05805.
Acyl-[acyl-carrier protein] <=> trans-2,3-Dehydroacyl-[acyl-carrier protein]. Acyl-[acyl-carrier protein] + NADP+ <=> trans-2,3-Dehydroacyl-[acyl-carrier protein] + NADPH + H+ (R01404, EC 1.3.1.10). Catalysed by enoyl-[acyl-carrier protein] reductase I: HPOKI898_01275.
Deoxycytidine <=> dCMP. dCMP + H2O <=> Deoxycytidine + Orthophosphate (R01664, EC 3.1.3.5). Catalysed by 5'/3'-nucleotidase: HPOKI898_04855.
(R)-S-Lactoylglutathione <=> (R)-Lactate. (R)-S-Lactoylglutathione + H2O <=> Glutathione + (R)-Lactate (R01736, EC 3.1.2.6). Catalysed by hydroxyacylglutathione hydrolase: HPOKI898_02975.
Arachidonate <=> Phosphatidylcholine. Phosphatidylcholine + H2O <=> 1-Acyl-sn-glycero-3-phosphocholine + Arachidonate (R01317, EC 3.1.1.4). Catalysed by phospholipase A1/A2: HPOKI898_04535.
Nicotinamide-beta-riboside <=> Nicotinamide. Nicotinamide-beta-riboside + Orthophosphate <=> Nicotinamide + alpha-D-Ribose 1-phosphate (R02294, EC 2.4.2.1). Catalysed by purine-nucleoside phosphorylase: deoD.
Nicotinamide-beta-riboside <=> Nicotinamide D-ribonucleotide. Nicotinamide D-ribonucleotide + H2O <=> Nicotinamide-beta-riboside + Orthophosphate (R02323, EC 3.1.3.5). Catalysed by 5'/3'-nucleotidase: HPOKI898_04855.
Nicotinamide D-ribonucleotide <=> NAD+. ATP + Nicotinamide D-ribonucleotide <=> Diphosphate + NAD+ (R00137, EC 2.7.7.18). Catalysed by nicotinate-nucleotide adenylyltransferase: HPOKI898_07070.
Deoxyuridine <=> dUMP. dUMP + H2O <=> Deoxyuridine + Orthophosphate (R02102, EC 3.1.3.5). Catalysed by 5'/3'-nucleotidase: HPOKI898_04855.
Deoxyuridine <=> Uracil. Deoxyuridine + Orthophosphate <=> Uracil + 2-Deoxy-D-ribose 1-phosphate (R02484, EC 2.4.2.1). Catalysed by purine-nucleoside phosphorylase: deoD.
beta-D-Fructose 6-phosphate <=> alpha-D-Glucose 6-phosphate. alpha-D-Glucose 6-phosphate <=> beta-D-Fructose 6-phosphate (R02740, EC 5.3.1.9). Catalysed by glucose-6-phosphate isomerase: HPOKI898_06155.
2-Deoxy-D-ribose 1-phosphate <=> 2-Deoxy-D-ribose 5-phosphate (R02749, EC 5.4.2.7). Catalysed by phosphopentomutase: HPOKI898_06225.
3-Oxoacyl-[acyl-carrier protein] <=> (3R)-3-Hydroxyacyl-[acyl-carrier protein]. (3R)-3-Hydroxyacyl-[acyl-carrier protein] + NADP+ <=> 3-Oxoacyl-[acyl-carrier protein] + NADPH + H+ (R02767, EC 1.1.1.100). Catalysed by 3-oxoacyl-[acyl-carrier protein] reductase: HPOKI898_04215.
(3R)-3-Hydroxyacyl-[acyl-carrier protein] <=> trans-2,3-Dehydroacyl-[acyl-carrier protein]. (3R)-3-Hydroxyacyl-[acyl-carrier protein] <=> trans-2,3-Dehydroacyl-[acyl-carrier protein] + H2O (R10208, EC 4.2.1.59). Catalysed by 3-hydroxyacyl-[acyl-carrier-protein] dehydratase: HPOKI898_00410.
UDP-N-acetylmuramoyl-L-alanine <=> UDP-N-acetylmuramoyl-L-alanyl-D-glutamate. ATP + UDP-N-acetylmuramoyl-L-alanine + D-Glutamate <=> ADP + Orthophosphate + UDP-N-acetylmuramoyl-L-alanyl-D-glutamate (R02783, EC 6.3.2.9). Catalysed by UDP-N-acetylmuramoylalanine--D-glutamate ligase: HPOKI898_04560.
UDP-N-acetylmuramoyl-L-alanyl-gamma-D-glutamyl-L-lysine <=> UDPMurNAc(oyl-L-Ala-D-gamma-Glu-L-Lys-D-Ala-D-Ala). ATP + UDP-N-acetylmuramoyl-L-alanyl-gamma-D-glutamyl-L-lysine + D-Alanyl-D-alanine <=> ADP + Orthophosphate + UDPMurNAc(oyl-L-Ala-D-gamma-Glu-L-Lys-D-Ala-D-Ala) (R04573, EC 6.3.2.10). Catalysed by UDP-N-acetylmuramoyl-tripeptide--D-alanyl-D-alanine ligase: HPOKI898_03350.
UDPMurNAc(oyl-L-Ala-D-gamma-Glu-L-Lys-D-Ala-D-Ala) <=> MurAc(oyl-L-Ala-D-gamma-Glu-L-Lys-D-Ala-D-Ala)-diphospho-undecaprenol. UDPMurNAc(oyl-L-Ala-D-gamma-Glu-L-Lys-D-Ala-D-Ala) + di-trans,poly-cis-Undecaprenyl phosphate <=> UMP + MurAc(oyl-L-Ala-D-gamma-Glu-L-Lys-D-Ala-D-Ala)-diphospho-undecaprenol (R05629, EC 2.7.8.13). Catalysed by phospho-N-acetylmuramoyl-pentapeptide-transferase: HPOKI898_04565.
MurAc(oyl-L-Ala-D-gamma-Glu-L-Lys-D-Ala-D-Ala)-diphospho-undecaprenol <=> Undecaprenyl-diphospho-N-acetylmuramoyl-(N-acetylglucosamine)-L-alanyl-gamma-D-glutamyl-L-lysyl-D-alanyl-D-alanine. MurAc(oyl-L-Ala-D-gamma-Glu-L-Lys-D-Ala-D-Ala)-diphospho-undecaprenol + UDP-N-acetyl-alpha-D-glucosamine <=> Undecaprenyl-diphospho-N-acetylmuramoyl-(N-acetylglucosamine)-L-alanyl-gamma-D-glutamyl-L-lysyl-D-alanyl-D-alanine + UDP (R05662, EC 2.4.1.227). Catalysed by UDP-N-acetylglucosamine--N-acetylmuramyl-(pentapeptide) pyrophosphoryl-undecaprenol N-acetylglucosamine transferase: HPOKI898_06090.
Pantetheine <=> Pantetheine 4'-phosphate. ATP + Pantetheine <=> ADP + Pantetheine 4'-phosphate (R02971, EC 2.7.1.33). Catalysed by type III pantothenate kinase: HPOKI898_02730.
UDP-N-acetylmuramoyl-L-alanine <=> UDP-N-acetylmuramate. ATP + UDP-N-acetylmuramate + L-Alanine <=> ADP + Orthophosphate + UDP-N-acetylmuramoyl-L-alanine (R03193, EC 6.3.2.8). Catalysed by UDP-N-acetylmuramate--alanine ligase: HPOKI898_03900.
2',3'-Cyclic AMP <=> 3'-AMP. 2',3'-Cyclic AMP + H2O <=> 3'-AMP (R03537, EC 3.1.4.16). Catalysed by 2',3'-cyclic-nucleotide 2'-phosphodiesterase / 3'-nucleotidase: HPOKI898_00825.
3'-AMP <=> Adenosine. 3'-AMP + H2O <=> Adenosine + Orthophosphate (R01562, EC 3.1.3.6). Catalysed by 2',3'-cyclic-nucleotide 2'-phosphodiesterase / 3'-nucleotidase: HPOKI898_00825; 5'/3'-nucleotidase: HPOKI898_04855.
2',3'-Cyclic UMP <=> 3'-UMP. 2',3'-Cyclic UMP + H2O <=> 3'-UMP (R03538, EC 3.1.4.16). Catalysed by 2',3'-cyclic-nucleotide 2'-phosphodiesterase / 3'-nucleotidase: HPOKI898_00825.
3'-UMP <=> Uridine. 3'-UMP + H2O <=> Uridine + Orthophosphate (R01877, EC 3.1.3.6). Catalysed by 2',3'-cyclic-nucleotide 2'-phosphodiesterase / 3'-nucleotidase: HPOKI898_00825; 5'/3'-nucleotidase: HPOKI898_04855.
Carbamate <=> Carbamoyl phosphate. ATP + Carbamate <=> ADP + Carbamoyl phosphate (R01395, EC 6.3.5.5). Catalysed by carbamoyl-phosphate synthase large subunit: HPOKI898_04800; carbamoyl-phosphate synthase small subunit: HPOKI898_06565.
D-Allose 6-phosphate <=> D-Allulose 6-phosphate (R09030, EC 5.3.1.6). Catalysed by ribose 5-phosphate isomerase B: HPOKI898_04145.
Selenophosphoric acid <=> L-Selenocysteinyl-tRNA(Sec). L-Seryl-tRNA(Sec) + Selenophosphoric acid <=> L-Selenocysteinyl-tRNA(Sec) + Orthophosphate (R08219, EC 2.9.1.1). Catalysed by L-seryl-tRNA(Ser) seleniumtransferase: HPOKI898_07665.
Linoleate <=> Phosphatidylcholine. Phosphatidylcholine + H2O <=> 1-Acyl-sn-glycero-3-phosphocholine + Linoleate (R07064, EC 3.1.1.4). Catalysed by phospholipase A1/A2: HPOKI898_04535.
Glutaminyl-tRNA <=> L-Glutamyl-tRNA(Gln). Glutaminyl-tRNA + L-Glutamate + Orthophosphate + ADP <=> L-Glutamyl-tRNA(Gln) + L-Glutamine + ATP + H2O (R03905, EC 6.3.5.7). Catalysed by aspartyl-tRNA(Asn)/glutamyl-tRNA(Gln) amidotransferase subunit A: gatA (HPOKI898_02880); aspartyl-tRNA(Asn)/glutamyl-tRNA(Gln) amidotransferase subunit B: gatB (HPOKI898_03720); aspartyl-tRNA(Asn)/glutamyl-tRNA(Gln) amidotransferase subunit C: HPOKI898_05105.
2',3'-Cyclic CMP <=> 3'-CMP. 2',3'-Cyclic CMP + H2O <=> 3'-CMP (R03929, EC 3.1.4.16). Catalysed by 2',3'-cyclic-nucleotide 2'-phosphodiesterase / 3'-nucleotidase: HPOKI898_00825.
3'-CMP <=> Cytidine. 3'-CMP + H2O <=> Cytidine + Orthophosphate (R02370, EC 3.1.3.6). Catalysed by 2',3'-cyclic-nucleotide 2'-phosphodiesterase / 3'-nucleotidase: HPOKI898_00825; 5'/3'-nucleotidase: HPOKI898_04855.
L-Selenocystathionine <=> Selenohomocysteine. L-Selenocystathionine + H2O <=> Selenohomocysteine + Ammonia + Pyruvate (R04941, EC 4.4.1.13). Catalysed by cysteine-S-conjugate beta-lyase: HPOKI898_00835.
L-Selenomethionine <=> Selenomethionyl-tRNA(Met). ATP + L-Selenomethionine + tRNA(Met) <=> AMP + Diphosphate + Selenomethionyl-tRNA(Met) (R04773, EC 6.1.1.10). Catalysed by methionyl-tRNA synthetase: HPOKI898_05450.
2',3'-Cyclic GMP <=> Guanosine 3'-phosphate. 2',3'-Cyclic GMP + H2O <=> Guanosine 3'-phosphate (R05135, EC 3.1.4.16). Catalysed by 2',3'-cyclic-nucleotide 2'-phosphodiesterase / 3'-nucleotidase: HPOKI898_00825.
Guanosine 3'-phosphate <=> Guanosine. Guanosine 3'-phosphate + H2O <=> Guanosine + Orthophosphate (R02148, EC 3.1.3.6). Catalysed by 2',3'-cyclic-nucleotide 2'-phosphodiesterase / 3'-nucleotidase: HPOKI898_00825; 5'/3'-nucleotidase: HPOKI898_04855.
1-(1-Alkenyl)-sn-glycero-3-phosphoethanolamine <=> O-1-Alk-1-enyl-2-acyl-sn-glycero-3-phosphoethanolamine. O-1-Alk-1-enyl-2-acyl-sn-glycero-3-phosphoethanolamine + H2O <=> 1-(1-Alkenyl)-sn-glycero-3-phosphoethanolamine + Carboxylate (R07379, EC 3.1.1.4). Catalysed by phospholipase A1/A2: HPOKI898_04535.
L-Allothreonine <=> L-2-Amino-3-oxobutanoic acid. L-Allothreonine + NADP+ <=> L-2-Amino-3-oxobutanoic acid + NADPH + H+ (R10851, EC 1.1.1.381). Catalysed by 3-hydroxy acid dehydrogenase / malonic semialdehyde reductase: HPOKI898_05765.
(S)-2-Aminobutanoate <=> 2-Oxobutanoate. (S)-2-Aminobutanoate + 2-Oxoglutarate <=> 2-Oxobutanoate + L-Glutamate (R10991, EC 2.6.1.42). Catalysed by branched-chain amino acid aminotransferase: HPOKI898_07435.
H. pylori KDO2-lipid IVA <=> Stearoyl-KDO2-lipid IVA. Octadecanoyl-[acyl-carrier protein] + H. pylori KDO2-lipid IVA <=> Stearoyl-KDO2-lipid IVA + Acyl-carrier protein (R12193, EC 2.3.1.-). Catalysed by Kdo2-lipid IVA lauroyltransferase/acyltransferase: HPOKI898_01705.
Acyl-[acyl-carrier protein] <=> Acyl phosphate. Acyl-[acyl-carrier protein] + Orthophosphate <=> Acyl phosphate + Acyl-carrier protein (R12240, EC 2.3.1.274). Catalysed by phosphate acyltransferase: HPOKI898_01305.
Acyl-[acyl-carrier protein] + Malonyl-[acyl-carrier protein] <=> 3-Oxoacyl-[acyl-carrier protein] + CO2 + Acyl-carrier protein (R02768, EC 2.3.1.179). Catalysed by 3-oxoacyl-[acyl-carrier-protein] synthase II: HPOKI898_04230.

Other genes on the map:
HPOKI898_01025: cytochrome oxidase subunit I [K00404; EC 7.1.1.9]
HPOKI898_07975: ubiquinol cytochrome C oxidoreductase [K00411; EC 7.1.1.8]
HPOKI898_05980: F0F1 ATP synthase subunit alpha [K02111; EC 7.1.2.2, 7.2.2.1]
HPOKI898_05970: F0F1 ATP synthase subunit beta [K02112; EC 7.1.2.2, 7.2.2.1]
HPOKI898_05965: F0F1 ATP synthase subunit epsilon [K02114]
HPOKI898_01700: glycosyl transferase family 1 [K02841; EC 2.4.99.23]
HPOKI898_06285: ADP-heptose--LPS heptosyltransferase [K02843; EC 2.4.99.24]
HPOKI898_00295: lipopolysaccharide 1,2-glucosyltransferase [K03279; EC 2.4.1.58]
HPOKI898_01105: lipopolysaccharide 1,2-glucosyltransferase [K03279; EC 2.4.1.58]
HPOKI898_04635: lipopolysaccharide 1,2-glucosyltransferase [K03279; EC 2.4.1.58]
HPOKI898_08005: cell division protein FstI [K03587; EC 3.4.16.4]
HPOKI898_04020: penicillin-binding protein 1A [K05366; EC 2.4.99.28, 3.4.16.4]
HPOKI898_08045: penicillin-binding protein 2 [K05515; EC 3.4.16.4]

Modules complete in this genome:
Cysteine biosynthesis, serine => cysteine (M00021)
Shikimate pathway, phosphoenolpyruvate + erythrose-4P => chorismate (M00022)
Tryptophan biosynthesis, chorismate => tryptophan (M00023)
Adenine ribonucleotide biosynthesis, IMP => ADP,ATP (M00049)
Guanine ribonucleotide biosynthesis, IMP => GDP,GTP (M00050)
Pyrimidine ribonucleotide biosynthesis, UMP => UDP/UTP,CDP/CTP (M00052)
Cytochrome c oxidase, cbb3-type (M00156)
Deoxyribonucleotide biosynthesis, ADP/GDP/CDP/UDP => dATP/dGTP/dCTP/dUTP (M00053)
CMP-KDO biosynthesis, ribulose-5P => CMP-KDO (M00063)
ADP-LDmanHep biosynthesis, sedoheptulose-7P => ADP-LDmanHep (M00064)
NADH:quinone oxidoreductase, prokaryotes (M00144)
Citrate cycle, first carbon oxidation, oxaloacetate => 2-oxoglutarate (M00010)
PRPP biosynthesis, ribose-5P => PRPP (M00005)
Pentose phosphate pathway, non-oxidative phase, fructose-6P => ribose-5P (M00007)
Entner-Doudoroff pathway, glucose-6P => glyceraldehyde-3P + pyruvate (M00008)
Threonine biosynthesis, aspartate => homoserine => threonine (M00018)
Coenzyme A biosynthesis, pantothenate => CoA (M00120)
Heme biosynthesis, plants and bacteria, glutamate => heme (M00121)
Biotin biosynthesis, pimeloyl-ACP/CoA => biotin (M00123)
Cytochrome bc1 complex respiratory unit (M00151)
UDP-Glc biosynthesis, Glc => UDP-Glc (M00549)
F-type ATPase, prokaryotes and chloroplasts (M00157)
Phosphate acetyltransferase-acetate kinase pathway, acetyl-CoA => acetate (M00579)
Fatty acid biosynthesis, elongation (M00083)
Pyruvate oxidation, pyruvate => acetyl-CoA (M00307)
Phosphatidylethanolamine (PE) biosynthesis, PA => PS => PE (M00093)
Molybdenum cofactor biosynthesis, GTP => molybdenum cofactor (M00880)
Menaquinone biosynthesis, modified futalosine pathway (M00931)
Pyrimidine deoxyribonucleotide biosynthesis, UDP => dTTP (M00938)
Proline degradation, proline => glutamate (M00970)
UDP-GlcNAc biosynthesis, prokaryotes, Fru-6P => UDP-GlcNAc (M00909)
Thiamine salvage pathway, HMP/HET => TMP (M00899)
UDP-MurNAc biosynthesis, Fru-6P => UDP-MurNAc (M00995)
GDP-L-Fuc biosynthesis, GDP-Man => GDP-L-Fuc (M01016)
PreQ1 biosynthesis, GTP => 7-Aminomethyl-7-deazaguanine (M00988)
CMP-Pse5Ac7Ac biosynthesis, UDP-GlcNAc => CMP-Pse5Ac7Ac (M01007)

Related pathways:
Glycolysis / Gluconeogenesis; Citrate cycle (TCA cycle); Pentose phosphate pathway; Pentose and glucuronate interconversions; Fructose and mannose metabolism; Galactose metabolism; Fatty acid biosynthesis; Fatty acid degradation; Secondary bile acid biosynthesis; Ubiquinone and other terpenoid-quinone biosynthesis; Oxidative phosphorylation; Arginine biosynthesis; Purine metabolism; Pyrimidine metabolism; Alanine, aspartate and glutamate metabolism; Glycine, serine and threonine metabolism; Monobactam biosynthesis; Cysteine and methionine metabolism; Valine, leucine and isoleucine degradation; Valine, leucine and isoleucine biosynthesis; Lysine biosynthesis; Arginine and proline metabolism; Phenylalanine metabolism; Benzoate degradation; Tryptophan metabolism; Phenylalanine, tyrosine and tryptophan biosynthesis; Novobiocin biosynthesis; beta-Alanine metabolism; Taurine and hypotaurine metabolism; Selenocompound metabolism; Cyanoamino acid metabolism; D-Amino acid metabolism; Glutathione metabolism; Starch and sucrose metabolism; Amino sugar and nucleotide sugar metabolism; Streptomycin biosynthesis; Lipopolysaccharide biosynthesis; O-Antigen nucleotide sugar biosynthesis; Exopolysaccharide biosynthesis; Peptidoglycan biosynthesis; Teichoic acid biosynthesis; Glycerolipid metabolism; Glycerophospholipid metabolism; Ether lipid metabolism; alpha-Linolenic acid metabolism; Pyruvate metabolism; Glyoxylate and dicarboxylate metabolism; Propanoate metabolism; Butanoate metabolism; One carbon pool by folate; Methane metabolism; Carbon fixation by Calvin cycle; Other carbon fixation pathways; Thiamine metabolism; Riboflavin metabolism; Vitamin B6 metabolism; Nicotinate and nicotinamide metabolism; Pantothenate and CoA biosynthesis; Biotin metabolism; Folate biosynthesis; Porphyrin metabolism; Terpenoid backbone biosynthesis; Nitrogen metabolism; Sulfur metabolism; Biosynthesis of various plant secondary metabolites
